Organism: Homo sapiens
Category: Metabolite Pathway / Metabolic

Summary
A triglyceride (TG, triacylglycerol, TAG, or triacylglyceride) is an ester derived from glycerol and three fatty acids. Triglycerides are the main constituents of body fat in humans and other animals, as well as vegetable fat. They are also present in the blood to enable the bidirectional transference of adipose fat and blood glucose from the liver, and are a major component of human skin oils. (Wikipedia) De novo biosynthesis of triglycerides is also known as the phosphatidic acid pathway, and it is mainly associated with the liver and adipose tissue. All membrane-localized enzymes are coloured dark green in the image. First, dihydroxyacetone phosphate (or glycerone phosphate) from glycolysis is used by the cytosolic enzyme glycerol-3-phosphate dehydrogenase [NAD(+)] to synthesize sn-glycerol 3-phosphate. Second, the mitochondrial outer membrane enzyme glycerol-3-phosphate acyltransferase esterifies an acyl-group to the sn-1 position of sn-glycerol 3-phosphate to form 1-acyl-sn-glycerol 3-phosphate (lysophosphatidic acid or LPA). The next three steps are localized to the endoplasmic reticulum membrane. The enzyme 1-acyl-sn-glycerol-3-phosphate acyltransferase converts LPA into phosphatidic acid (1,2-diacyl-sn-glycerol 3-phosphate) by esterifying an acyl-group to the sn-2 position of the glycerol backbone. Next, magnesium-dependent phosphatidate phosphatase catalyzes the conversion of phosphatidic acid into diacylglycerol. Last, the enzyme diacylglycerol O-acyltransferase synthesizes triacylglycerol from diacylglycerol and a fatty acyl-CoA.

Reactions and transport
1. NADH + Dihydroxyacetone phosphate + Hydrogen Ion => NAD + Glycerol 3-phosphate; catalyst: Glycerol-3-phosphate dehydrogenase [NAD(+)], cytoplasmic (GPD1)
2. Eicosanoyl-CoA + Glycerol 3-phosphate => Coenzyme A + LPA(20:0/0:0); catalyst: Glycerol-3-phosphate acyltransferase 1, mitochondrial (GPAM)
3. LPA(20:0/0:0) + Anteisopentadecanoyl-CoA => Coenzyme A + PA(20:0/a-15:0); catalyst: 1-acyl-sn-glycerol-3-phosphate acyltransferase alpha (AGPAT1)
4. PA(20:0/a-15:0) + Water => Phosphate + DG(20:0/a-15:0/0:0); catalyst: Phosphatidate phosphatase LPIN1 (LPIN1)
5. Isotetradecanoyl-CoA + DG(20:0/a-15:0/0:0) => Coenzyme A + TG(20:0/a-15:0/i-14:0); catalyst: Diacylglycerol O-acyltransferase 1 (DGAT1)

Linked pathways
Glycolysis via Dihydroxyacetone phosphate

Proteins
Glycerol-3-phosphate acyltransferase 1, mitochondrial (GPAM, Q9HCL2); Glycerol-3-phosphate dehydrogenase [NAD(+)], cytoplasmic (GPD1, P21695); 1-acyl-sn-glycerol-3-phosphate acyltransferase alpha (AGPAT1, Q99943); Diacylglycerol O-acyltransferase 1 (DGAT1, O75907); Phosphatidate phosphatase LPIN1 (LPIN1, Q14693)

Metabolites
Anteisopentadecanoyl-CoA; Coenzyme A; DG(20:0/a-15:0/0:0); Dihydroxyacetone phosphate; Eicosanoyl-CoA; Glycerol 3-phosphate; Hydrogen Ion; Isotetradecanoyl-CoA; LPA(20:0/0:0); NAD; NADH; PA(20:0/a-15:0); Phosphate; TG(20:0/a-15:0/i-14:0); Water

References
PMID 18238778, PMID 21873652, PMID 16214399, PMID 8944226, PMID 24549054, PMID 7772607, PMID 14702039, PMID 17974005

Pathway: De Novo Triacylglycerol Biosynthesis TG(20:0/a-15:0/i-14:0) (SMP0033973, PW034875)